A KEGG organism pathway
Organism: Bactrocera dorsalis (oriental fruit fly) (Eukaryotes > Animals > Insects > Diptera)
Projected from a reference pathway through KEGG orthologs, so not all of it need apply to this organism.

## Reaction sequence 1
1. ADP => dADP. dADP + Thioredoxin disulfide + H2O <=> Thioredoxin + ADP (R02017, EC 1.17.4.1). Catalysed by ribonucleoside-diphosphate reductase subunit M1: 105225087, 125779622; ribonucleoside-diphosphate reductase subunit M2: RnrS (105230669).
2. dADP <=> dATP. ATP + dADP <=> ADP + dATP (R01137, EC 2.7.4.6). Catalysed by nucleoside-diphosphate kinase: nmdyn-D6 (105222888), nmdyn-D7 (105226072), awd (105230872), 105233908.
3. New starting compound: GDP => dGDP. dGDP + Thioredoxin disulfide + H2O <=> GDP + Thioredoxin (R02019, EC 1.17.4.1). Catalysed by ribonucleoside-diphosphate reductase subunit M1: 105225087, 125779622; ribonucleoside-diphosphate reductase subunit M2: RnrS.
4. dGDP <=> dGTP. ATP + dGDP <=> ADP + dGTP (R01857, EC 2.7.4.6). Catalysed by nucleoside-diphosphate kinase: nmdyn-D6, nmdyn-D7, awd, 105233908.
5. New starting compound: CDP => dCDP. dCDP + Thioredoxin disulfide + H2O <=> Thioredoxin + CDP (R02024, EC 1.17.4.1). Catalysed by ribonucleoside-diphosphate reductase subunit M1: 105225087, 125779622; ribonucleoside-diphosphate reductase subunit M2: RnrS.
6. dCDP <=> dCTP. ATP + dCDP <=> ADP + dCTP (R02326, EC 2.7.4.6). Catalysed by nucleoside-diphosphate kinase: nmdyn-D6, nmdyn-D7, awd, 105233908.
7. New starting compound: UDP <=> dUDP. dUDP + Thioredoxin disulfide + H2O <=> Thioredoxin + UDP (R02018, EC 1.17.4.1). Catalysed by ribonucleoside-diphosphate reductase subunit M1: 105225087, 125779622; ribonucleoside-diphosphate reductase subunit M2: RnrS.
8. dUDP <=> dUTP. ATP + dUDP <=> ADP + dUTP (R02331, EC 2.7.4.6). Catalysed by nucleoside-diphosphate kinase: nmdyn-D6, nmdyn-D7, awd, 105233908.

## Reaction sequence 2
1. AMP => IMP. AMP + H2O <=> IMP + Ammonia (R00181, EC 3.5.4.6). Catalysed by AMP deaminase: 105227505.
2. IMP => Inosine. IMP + H2O <=> Inosine + Orthophosphate (R01126, EC 3.1.3.5). Catalysed by 5'-nucleotidase: Nt5b (105226981), 105228891; 5'-nucleotidase: 105228088.
3. From the substrate of step 1: AMP => Adenosine. AMP + H2O <=> Adenosine + Orthophosphate (R00183, EC 3.1.3.5). Catalysed by 5'-nucleotidase: Nt5b, 105228891; 5'-nucleotidase: 105228088.
4. Adenosine => Inosine. Adenosine + H2O <=> Inosine + Ammonia (R01560, EC 3.5.4.4). Catalysed by adenosine deaminase CECR1: Adgf-D (105226353), 105226374, 105232646, 105232649, 125776288.
5. Inosine <=> Hypoxanthine. Inosine + Orthophosphate <=> Hypoxanthine + alpha-D-Ribose 1-phosphate (R01863, EC 2.4.2.1). Catalysed by purine-nucleoside phosphorylase: 105227970, 125778967.
6. Hypoxanthine => Xanthine. Hypoxanthine + NAD+ + H2O <=> Xanthine + NADH + H+ (R01768, EC 1.17.1.4). Catalysed by xanthine dehydrogenase/oxidase: 105223311, AOX1 (105223314), ry (105230354), 105230951. Alternatively: Hypoxanthine + Oxygen + H2O <=> Xanthine + Hydrogen peroxide (R01769, EC 1.17.3.2). Catalysed by xanthine dehydrogenase/oxidase: 105223311, AOX1, ry, 105230951.
7. Xanthine => Urate. Xanthine + NAD+ + H2O <=> Urate + NADH + H+ (R02103, EC 1.17.1.4). Catalysed by xanthine dehydrogenase/oxidase: 105223311, AOX1, ry, 105230951. Alternatively: Xanthine + H2O + Oxygen <=> Urate + Hydrogen peroxide (R02107, EC 1.17.3.2). Catalysed by xanthine dehydrogenase/oxidase: 105223311, AOX1, ry, 105230951.

## Reaction sequence 3
1. UDP <=> dUDP. Reaction R02018 (105225087, 125779622, RnrS), as in step 7 of reaction sequence 1.
2. dUDP <=> dUTP. Reaction R02331 (nmdyn-D6, nmdyn-D7, awd, 105233908), as in step 8 of reaction sequence 1.
3. dUTP => dUMP. dUTP + H2O <=> dUMP + Diphosphate (R02100, EC 3.6.1.23). Catalysed by dUTP diphosphatase: dUTPase (105228870).
4. dUMP => dTMP. dUMP + 5,10-Methylenetetrahydrofolate <=> Dihydrofolate + dTMP (R02101, EC 2.1.1.45). Catalysed by thymidylate synthase: 105228294.
5. dTMP => dTDP. ATP + dTMP <=> ADP + dTDP (R02094, EC 2.7.4.9). Catalysed by dTMP kinase: 105226249.
6. dTDP <=> dTTP. ATP + dTDP <=> ADP + dTTP (R02093, EC 2.7.4.6). Catalysed by nucleoside-diphosphate kinase: nmdyn-D6, nmdyn-D7, awd, 105233908.

## Reaction sequence 4
1. IMP => N6-(1,2-Dicarboxyethyl)-AMP. GTP + IMP + L-Aspartate <=> GDP + Orthophosphate + N6-(1,2-Dicarboxyethyl)-AMP (R01135, EC 6.3.4.4). Catalysed by adenylosuccinate synthase: Adss (105222140).
2. N6-(1,2-Dicarboxyethyl)-AMP => AMP. N6-(1,2-Dicarboxyethyl)-AMP <=> Fumarate + AMP (R01083, EC 4.3.2.2). Catalysed by adenylosuccinate lyase: Adsl (105227824).
3. AMP <=> ADP. ATP + AMP <=> 2 ADP (R00127, EC 2.7.4.3). Catalysed by adenylate kinase: Ak2 (105222240), Ak1 (105223267); adenylate kinase: Ak6 (105225104). Alternatively: Nucleoside triphosphate + AMP <=> NDP + ADP (R00333, EC 2.7.4.10). Catalysed by nucleoside-triphosphate--adenylate kinase: Ak3 (105230259).
4. ADP <=> ATP. ATP + NDP <=> ADP + Nucleoside triphosphate (R00331, EC 2.7.4.6). Catalysed by nucleoside-diphosphate kinase: nmdyn-D6, nmdyn-D7, awd, 105233908.

## Reaction sequence 5
1. IMP => Xanthosine 5'-phosphate. IMP + NAD+ + H2O <=> Xanthosine 5'-phosphate + NADH + H+ (R01130, EC 1.1.1.205). Catalysed by IMP dehydrogenase: ras (105228611).
2. Xanthosine 5'-phosphate => GMP. ATP + Xanthosine 5'-phosphate + Ammonia <=> AMP + Diphosphate + GMP (R01230, EC 6.3.5.2). Catalysed by GMP synthase (glutamine-hydrolysing): bur (105227633). Alternatively: ATP + Xanthosine 5'-phosphate + L-Glutamine + H2O <=> AMP + Diphosphate + GMP + L-Glutamate (R01231, EC 6.3.5.2). Catalysed by GMP synthase (glutamine-hydrolysing): bur.
3. GMP <=> GDP. ATP + GMP <=> ADP + GDP (R00332, EC 2.7.4.8). Catalysed by guanylate kinase: 105223551.
4. GDP <=> GTP. ATP + GDP <=> ADP + GTP (R00330, EC 2.7.4.6). Catalysed by nucleoside-diphosphate kinase: nmdyn-D6, nmdyn-D7, awd, 105233908.

## Reaction sequence 6
1. GMP => Guanosine. GMP + H2O <=> Guanosine + Orthophosphate (R01227, EC 3.1.3.5). Catalysed by 5'-nucleotidase: Nt5b, 105228891; 5'-nucleotidase: 105228088.
2. Guanosine <=> Guanine. Guanosine + Orthophosphate <=> Guanine + alpha-D-Ribose 1-phosphate (R02147, EC 2.4.2.1). Catalysed by purine-nucleoside phosphorylase: 105227970, 125778967.
3. Guanine => Xanthine. Guanine + H2O <=> Xanthine + Ammonia (R01676, EC 3.5.4.3). Catalysed by guanine deaminase: DhpD (105225781).
4. Xanthine => Urate. Reaction R02103 (105223311, AOX1, ry, 105230951), as in step 7 of reaction sequence 2. Alternatively: Reaction R02107 (105223311, AOX1, ry, 105230951), as in step 7 of reaction sequence 2.

## Reaction sequence 7 (genes listed for only part of it)
1. UMP <=> UDP. ATP + UMP <=> ADP + UDP (R00158, EC 2.7.4.14). Catalysed by UMP-CMP kinase: Dak1 (105227101).
2. UDP <=> UTP. ATP + UDP <=> ADP + UTP (R00156, EC 2.7.4.6). Catalysed by nucleoside-diphosphate kinase: nmdyn-D6, nmdyn-D7, awd, 105233908.
3. UTP => CTP. Reaction R00571 or R00573. No gene is listed for this step.
4. CTP <=> CDP. ATP + CDP <=> ADP + CTP (R00570, EC 2.7.4.6). Catalysed by nucleoside-diphosphate kinase: nmdyn-D6, nmdyn-D7, awd, 105233908.

## Further reactions
- Adenine <=> AMP. AMP + Diphosphate <=> Adenine + 5-Phospho-alpha-D-ribose 1-diphosphate (R00190, EC 2.4.2.7). Catalysed by adenine phosphoribosyltransferase: Aprt (105229025).
- GDP => GMP. GDP + H2O <=> GMP + Orthophosphate (R00328, EC 3.6.1.6). Catalysed by ectonucleoside triphosphate diphosphohydrolase 5/6: NTPase (105225323); soluble calcium-activated nucleotidase 1: 105231659.
- Deoxyguanosine => dGMP. ATP + Deoxyguanosine <=> ADP + dGMP (R01967, EC 2.7.1.145). Catalysed by deoxynucleoside kinase: 105231069.
- dGMP => Deoxyguanosine. dGMP + H2O <=> Deoxyguanosine + Orthophosphate (R01968, EC 3.1.3.5). Catalysed by 5'-nucleotidase: Nt5b, 105228891; 5'-nucleotidase: 105228088.
- Deoxyguanosine <=> Guanine. Deoxyguanosine + Orthophosphate <=> Guanine + 2-Deoxy-D-ribose 1-phosphate (R01969, EC 2.4.2.1). Catalysed by purine-nucleoside phosphorylase: 105227970, 125778967.
- dGMP <=> dGDP. ATP + dGMP <=> ADP + dGDP (R02090, EC 2.7.4.8). Catalysed by guanylate kinase: 105223551.
- UMP => Uridine. UMP + H2O <=> Uridine + Orthophosphate (R00963, EC 3.1.3.5). Catalysed by 5'-nucleotidase: Nt5b, 105228891; 5'-nucleotidase: 105228088.
- Uridine => UMP. ATP + Uridine <=> ADP + UMP (R00964, EC 2.7.1.48). Catalysed by uridine kinase: Uck (105222995), l(2)k01209 (105229413).
- Uridine => UMP. GTP + Uridine <=> GDP + UMP (R00968, EC 2.7.1.48). Catalysed by uridine kinase: Uck, l(2)k01209.
- Uridine <=> Uracil. Uridine + Orthophosphate <=> Uracil + alpha-D-Ribose 1-phosphate (R01876, EC 2.4.2.3). Catalysed by uridine phosphorylase: 105231050, 105231863, 105233253.
- CMP => Cytidine. CMP + H2O <=> Cytidine + Orthophosphate (R00511, EC 3.1.3.5, 3.1.3.91). Catalysed by 5'-nucleotidase: Nt5b, 105228891; 5'-nucleotidase: 105228088; 7-methylguanosine nucleotidase: cN-IIIB (105224706).
- Cytidine => CMP. ATP + Cytidine <=> ADP + CMP (R00513, EC 2.7.1.48). Catalysed by uridine kinase: Uck, l(2)k01209.
- CMP <=> CDP. ATP + CMP <=> ADP + CDP (R00512, EC 2.7.4.14). Catalysed by UMP-CMP kinase: Dak1.
- Cytidine => CMP. GTP + Cytidine <=> GDP + CMP (R00517, EC 2.7.1.48). Catalysed by uridine kinase: Uck, l(2)k01209.
- Cytidine => Uridine. Cytidine + H2O <=> Uridine + Ammonia (R01878, EC 3.5.4.5). Catalysed by cytidine deaminase: 105230735, 105230736.
- dCMP => dUMP. dCMP + H2O <=> dUMP + Ammonia (R01663, EC 3.5.4.12). Catalysed by dCMP deaminase: 105227336.
- dUMP => dUDP. ATP + dUMP <=> ADP + dUDP (R02098, EC 2.7.4.9). Catalysed by dTMP kinase: 105226249.
- dUMP => Deoxyuridine. dUMP + H2O <=> Deoxyuridine + Orthophosphate (R02102, EC 3.1.3.5). Catalysed by 5'-nucleotidase: Nt5b, 105228891; 5'-nucleotidase: 105228088.
- Deoxyuridine => dUMP. ATP + Deoxyuridine <=> ADP + dUMP (R02099, EC 2.7.1.145). Catalysed by deoxynucleoside kinase: 105231069.
- dCMP => Deoxycytidine. dCMP + H2O <=> Deoxycytidine + Orthophosphate (R01664, EC 3.1.3.5). Catalysed by 5'-nucleotidase: Nt5b, 105228891; 5'-nucleotidase: 105228088.
- Deoxycytidine => dCMP. ATP + Deoxycytidine <=> ADP + dCMP (R01666, EC 2.7.1.145). Catalysed by deoxynucleoside kinase: 105231069.
- dCMP <=> dCDP. ATP + dCMP <=> ADP + dCDP (R01665, EC 2.7.4.14). Catalysed by UMP-CMP kinase: Dak1.
- Deoxycytidine => Deoxyuridine. Deoxycytidine + H2O <=> Deoxyuridine + Ammonia (R02485, EC 3.5.4.5). Catalysed by cytidine deaminase: 105230735, 105230736.
- dTMP => Thymidine. dTMP + H2O <=> Thymidine + Orthophosphate (R01569, EC 3.1.3.5). Catalysed by 5'-nucleotidase: Nt5b, 105228891; 5'-nucleotidase: 105228088.
- Thymidine => dTMP. ATP + Thymidine <=> ADP + dTMP (R01567, EC 2.7.1.145). Catalysed by deoxynucleoside kinase: 105231069.
- Adenosine <=> AMP. ATP + Adenosine <=> ADP + AMP (R00185, EC 2.7.1.20). Catalysed by adenosine kinase: Adk2 (105224265), 105233658, Adk3 (105233661).
- Adenosine <=> Adenine. Adenosine + Orthophosphate <=> Adenine + alpha-D-Ribose 1-phosphate (R01561, EC 2.4.2.1). Catalysed by purine-nucleoside phosphorylase: 105227970, 125778967.
- Xanthosine 5'-phosphate => Xanthosine. Xanthosine 5'-phosphate + H2O <=> Xanthosine + Orthophosphate (R02719, EC 3.1.3.5). Catalysed by 5'-nucleotidase: Nt5b, 105228891; 5'-nucleotidase: 105228088.
- Xanthosine <=> Xanthine. Xanthosine + Orthophosphate <=> Xanthine + alpha-D-Ribose 1-phosphate (R02297, EC 2.4.2.1). Catalysed by purine-nucleoside phosphorylase: 105227970, 125778967.
- ATP => ADP. ATP + H2O <=> ADP + Orthophosphate (R00086, EC 3.6.1.15). Catalysed by nucleoside-triphosphatase: 105231360.
- XTP => Xanthosine 5'-phosphate. XTP + H2O <=> Xanthosine 5'-phosphate + Diphosphate (R02720, EC 3.6.1.66). Catalysed by XTP/dITP diphosphohydrolase: 105231195.
- dIDP <=> dITP. ATP + dIDP <=> ADP + dITP (R03530, EC 2.7.4.6). Catalysed by nucleoside-diphosphate kinase: nmdyn-D6, nmdyn-D7, awd, 105233908.
- dITP => 2'-Deoxyinosine 5'-phosphate. dITP + H2O <=> 2'-Deoxyinosine 5'-phosphate + Diphosphate (R03531, EC 3.6.1.66). Catalysed by XTP/dITP diphosphohydrolase: 105231195.
- 2'-Deoxyinosine 5'-phosphate => Deoxyinosine. 2'-Deoxyinosine 5'-phosphate + H2O <=> Deoxyinosine + Orthophosphate (R12958, EC 3.1.3.5). Catalysed by 5'-nucleotidase: Nt5b, 105228891; 5'-nucleotidase: 105228088.
- Deoxyinosine <=> Hypoxanthine. Deoxyinosine + Orthophosphate <=> Hypoxanthine + 2-Deoxy-D-ribose 1-phosphate (R02748, EC 2.4.2.1). Catalysed by purine-nucleoside phosphorylase: 105227970, 125778967.
- IDP <=> ITP. ATP + IDP <=> ADP + ITP (R00722, EC 2.7.4.6). Catalysed by nucleoside-diphosphate kinase: nmdyn-D6, nmdyn-D7, awd, 105233908.
- IDP => IMP. IDP + H2O <=> IMP + Orthophosphate (R00961, EC 3.6.1.6). Catalysed by ectonucleoside triphosphate diphosphohydrolase 5/6: NTPase; soluble calcium-activated nucleotidase 1: 105231659.
- dAMP <=> dADP. ATP + dAMP <=> ADP + dADP (R01547, EC 2.7.4.3). Catalysed by adenylate kinase: Ak2, Ak1; adenylate kinase: Ak6.
- dAMP => Deoxyadenosine. dAMP + H2O <=> Deoxyadenosine + Orthophosphate (R02088, EC 3.1.3.5). Catalysed by 5'-nucleotidase: Nt5b, 105228891; 5'-nucleotidase: 105228088.
- Deoxyadenosine => dAMP. ATP + Deoxyadenosine <=> ADP + dAMP (R02089, EC 2.7.1.145). Catalysed by deoxynucleoside kinase: 105231069.
- Deoxyadenosine => Deoxyinosine. Deoxyadenosine + H2O <=> Deoxyinosine + Ammonia (R02556, EC 3.5.4.4). Catalysed by adenosine deaminase CECR1: Adgf-D, 105226374, 105232646, 105232649, 125776288.
- Deoxyadenosine <=> Adenine. Deoxyadenosine + Orthophosphate <=> Adenine + 2-Deoxy-D-ribose 1-phosphate (R02557, EC 2.4.2.1). Catalysed by purine-nucleoside phosphorylase: 105227970, 125778967.

Name of this pathway: Nucleotide metabolism - Bactrocera dorsalis (oriental fruit fly)
KEGG pathway bdr01232
Class: Pathway map

## Modules complete in this genome
- Adenine ribonucleotide biosynthesis, IMP => ADP,ATP (M00049)
- Guanine ribonucleotide biosynthesis, IMP => GDP,GTP (M00050)
- Deoxyribonucleotide biosynthesis, ADP/GDP/CDP/UDP => dATP/dGTP/dCTP/dUTP (M00053)
- Pyrimidine deoxyribonucleotide biosynthesis, UDP => dTTP (M00938)
- Guanine ribonucleotide degradation, GMP => Urate (M00959)
- Adenine ribonucleotide degradation, AMP => Urate (M00958)
